blankName (saracardoso/Metabolic_Models): N-glycan metabolism
Organism: Homo sapiens
84 reactions and 69 genes.

1. MAR07274, EC 2.4.1.258
   dolichyl-phosphate-D-mannose + G00006 => dolichyl-phosphate + G10595 + H+  (endoplasmic reticulum)
   Genes: ALG3

2. MAR07261, EC 2.4.1.256
   dolichyl-phosphate + H2O => dolichol + Pi  (endoplasmic reticulum)
   Genes: ALG10 Closed in the default model.

3. Dolichol Diffusion, Human (Uterus) (MAR00333), EC 3.6.1.43
   dolichol [endoplasmic reticulum] => dolichol [cytosol] Closed in the default model.

4. MAR07263, EC 2.7.1.108
   CTP + dolichol => CDP + dolichyl-phosphate + H+  (cytosol)
   Genes: DOLK Closed in the default model.

5. MAR07264, EC 2.7.8.15
   dolichyl-phosphate + UDP-N-acetylglucosamine => N-acetyl-D-glucosaminyldiphosphodolichol + UMP  (cytosol)
   Genes: DPAGT1

6. MAR07265, EC 2.4.1.141
   N-acetyl-D-glucosaminyldiphosphodolichol + UDP-N-acetylglucosamine => H+ + N,N-chitobiosyldiphosphodolichol + UDP  (cytosol)
   Genes: ALG13 or ALG14

7. MAR07266, EC 2.4.1.142
   GDP-mannose + N,N-chitobiosyldiphosphodolichol => beta-D-mannosyldiacetylchitobiosyldiphosphodolichol + GDP + H+  (cytosol)
   Genes: ALG1

8. MAR07267, EC 2.4.1.132
   beta-D-mannosyldiacetylchitobiosyldiphosphodolichol + GDP-mannose => alpha-D-mannosyl-beta-D-mannosyl-diacetylchitobiosyldiphosphodolichol + GDP + H+  (cytosol)
   Genes: ALG2

9. MAR07268, EC 2.4.1.257
   alpha-D-mannosyl-beta-D-mannosyl-diacetylchitobiosyldiphosphodolichol + GDP-mannose => G00005 + GDP + H+  (cytosol)
   Genes: ALG2

10. MAR07269, EC 2.4.1.131
   G00005 + GDP-mannose => G10526 + GDP + H+  (cytosol)
   Genes: ALG11

11. MAR07270, EC 2.4.1.131
   G10526 + GDP-mannose => G00006 + GDP + H+  (cytosol)
   Genes: ALG11

12. MAR07271, EC 2.4.1.83
   dolichyl-phosphate + GDP-mannose => dolichyl-phosphate-D-mannose + GDP  (cytosol)
   Genes: (DPM1 and DPM2 and DPM3) or ALG12

13. UDPglucose:Dolichyl-Phosphate Beta-D-Glucosyltransferase (Liver) (MAR01818), EC 2.4.1.117
   dolichyl-phosphate + UDP-glucose => UDP + dolichyl-D-glucosyl-phosphate  (cytosol)
   Genes: ALG5
   Evidence: PMID 8280060

14. Dolichyl Beta-D-Glucosyl Phosphate Flippase (Liver) (MAR00316)
   dolichyl-D-glucosyl-phosphate [cytosol] => dolichyl-D-glucosyl-phosphate [endoplasmic reticulum]
   Evidence: PMID 12137737

15. MAR07279, EC 2.4.1.267
   dolichyl-D-glucosyl-phosphate + G00007 => dolichyl-phosphate + G10598 + H+  (endoplasmic reticulum)
   Genes: ALG6

16. MAR07278, EC 2.4.1.117
   dolichyl-phosphate + UDP-glucose => dolichyl-D-glucosyl-phosphate + UDP  (endoplasmic reticulum)
   Genes: ALG5 Closed in the default model.

17. MAR07280, EC 2.4.1.265
   dolichyl-D-glucosyl-phosphate + G10598 => dolichyl-phosphate + G10599 + H+  (endoplasmic reticulum)
   Genes: ALG8

18. MAR07281, EC 2.4.1.256
   dolichyl-D-glucosyl-phosphate + G10599 => (Glc)3 (GlcNAc)2 (Man)9 (PP-Dol)1 + dolichyl-phosphate + H+  (endoplasmic reticulum)
   Genes: ALG10 or ALG10B or ALG8

19. MAR07285, EC 2.4.99.18
   (Glc)3 (GlcNAc)2 (Man)9 (PP-Dol)1 + [protein]-L-asparagine => (alpha-D-Glucosyl)3-(alpha-D-mannosyl)8-beta-D-mannosyl-diacetylchitobiosyl-L-asparagine (protein) + dolichyl-diphosphate + H+  (endoplasmic reticulum)
   Genes: (RPN2 and DAD1 and STT3A and RPN1 and DDOST) or (TUSC3 and RPN2 and DAD1 and STT3B and RPN1 and DDOST)

20. MAR07286, EC 3.2.1.106
   (alpha-D-Glucosyl)3-(alpha-D-mannosyl)8-beta-D-mannosyl-diacetylchitobiosyl-L-asparagine (protein) + H2O => (alpha-D-Glucosyl)2-(alpha-D-mannosyl)8-beta-D-mannosyl-diacetylchitobiosyl-L-asparagine (protein) + glucose  (endoplasmic reticulum)
   Genes: MOGS

21. MAR07287, EC 3.2.1.84
   (alpha-D-Glucosyl)2-(alpha-D-mannosyl)8-beta-D-mannosyl-diacetylchitobiosyl-L-asparagine (protein) + H2O => (alpha-D-Glucosyl)-(alpha-D-mannosyl)8-beta-D-mannosyl-diacetylchitobiosyl-L-asparagine (protein) + glucose  (endoplasmic reticulum)
   Genes: GANAB

22. MAR07288
   (alpha-D-Glucosyl)-(alpha-D-mannosyl)8-beta-D-mannosyl-diacetylchitobiosyl-L-asparagine (protein) + H2O => glucosyl-(alpha-D-mannosyl)7-beta-D-mannosyl-diacetylchitobiosyl-L-asparagine, isoform C (protein) + mannose  (endoplasmic reticulum) Closed in the default model.

23. MAR07291, EC 3.2.1.113
   glucosyl-(alpha-D-mannosyl)7-beta-D-mannosyl-diacetylchitobiosyl-L-asparagine, isoform C (protein) + H2O => glucosyl-(alpha-D-mannosyl)6-beta-D-mannosyl-diacetylchitobiosyl-L-asparagine (protein) + mannose  (endoplasmic reticulum)
   Genes: MAN1A1 or MAN1C1 or MAN1B1 or MAN1A2 Closed in the default model.

24. MAR07289, EC 3.2.1.113
   (alpha-D-Glucosyl)-(alpha-D-mannosyl)8-beta-D-mannosyl-diacetylchitobiosyl-L-asparagine (protein) + H2O => glucosyl-(alpha-D-mannosyl)7-beta-D-mannosyl-diacetylchitobiosyl-L-asparagine, isoform B (protein) + mannose  (endoplasmic reticulum)
   Genes: MAN1A1 or MAN1C1 or MAN1B1 or MAN1A2

25. MAR07292
   glucosyl-(alpha-D-mannosyl)7-beta-D-mannosyl-diacetylchitobiosyl-L-asparagine, isoform B (protein) + H2O => glucosyl-(alpha-D-mannosyl)6-beta-D-mannosyl-diacetylchitobiosyl-L-asparagine (protein) + mannose  (endoplasmic reticulum)

26. MAR07290
   (alpha-D-Glucosyl)-(alpha-D-mannosyl)8-beta-D-mannosyl-diacetylchitobiosyl-L-asparagine (protein) + H2O => (alpha-D-mannosyl)8-beta-D-mannosyl-diacetylchitobiosyl-L-asparagine (protein) + glucose  (endoplasmic reticulum) Closed in the default model.

27. MAR07293, EC 3.2.1.113
   (alpha-D-mannosyl)8-beta-D-mannosyl-diacetylchitobiosyl-L-asparagine (protein) + H2O => (alpha-D-mannosyl)7-beta-D-mannosyl-diacetylchitobiosyl-L-asparagine, isoform B (protein) + mannose  (endoplasmic reticulum)
   Genes: MAN1A1 or MAN1C1 or MAN1B1 or MAN1A2 Closed in the default model.

28. MAR08691
   dolichyl-diphosphate + H2O => dolichyl-phosphate + H+ + Pi  (endoplasmic reticulum)
   Genes: DOLPP1

29. MAR08692
   dolichyl-D-glucosyl-phosphate + H2O => dolichyl-phosphate + glucose + H+  (endoplasmic reticulum) Closed in the default model.

30. MAR07275, EC 2.4.1.259
   dolichyl-phosphate-D-mannose + G10595 => dolichyl-phosphate + G10596 + H+  (endoplasmic reticulum)
   Genes: (DPM1 and DPM2 and DPM3) or ALG9

31. MAR07276, EC 2.4.1.260
   dolichyl-phosphate-D-mannose + G10596 => dolichyl-phosphate + G10597 + H+  (endoplasmic reticulum)
   Genes: ALG12 or ALG3

32. MAR07277, EC 2.4.1.261
   dolichyl-phosphate-D-mannose + G10597 => dolichyl-phosphate + G00007 + H+  (endoplasmic reticulum)
   Genes: ALG9

33. MAR07301
   (alpha-D-Glucosyl)3-(alpha-D-mannosyl)8-beta-D-mannosyl-diacetylchitobiosyl-L-asparagine (protein) + 4 H2O => (alpha-D-mannosyl)7-beta-D-mannosyl-diacetylchitobiosyl-L-asparagine, isoform A (protein) + 3 glucose + mannose  (Golgi apparatus) Closed in the default model.

34. MAR07310, EC 3.2.1.113
   (alpha-D-mannosyl)7-beta-D-mannosyl-diacetylchitobiosyl-L-asparagine, isoform A (protein) + H2O => (alpha-D-mannosyl)6-beta-D-mannosyl-diacetylchitobiosyl-L-asparagine (protein) (A) + mannose  (Golgi apparatus)
   Genes: MAN1A1 or MAN1C1 or MAN1B1 or MAN1A2 Closed in the default model.

35. MAR07315, EC 3.2.1.113
   (alpha-D-mannosyl)6-beta-D-mannosyl-diacetylchitobiosyl-L-asparagine (protein) (A) + H2O => (alpha-D-mannosyl)5-beta-D-mannosyl-diacetylchitobiosyl-L-asparagine (protein) (C) + mannose  (Golgi apparatus)
   Genes: MAN1A1 or MAN1C1 or MAN1B1 or MAN1A2 Closed in the default model.

36. MAR07320, EC 3.2.1.113
   (alpha-D-mannosyl)5-beta-D-mannosyl-diacetylchitobiosyl-L-asparagine (protein) (C) + H2O => (alpha-D-mannosyl)4-beta-D-mannosyl-diacetylchitobiosyl-L-asparagine (protein) + mannose  (Golgi apparatus)
   Genes: MAN1A1 or MAN1C1 or MAN1B1 or MAN1A2 Closed in the default model.

37. MAR07323, EC 2.4.1.101
   (alpha-D-mannosyl)4-beta-D-mannosyl-diacetylchitobiosyl-L-asparagine (protein) + UDP-N-acetylglucosamine => H+ + nm4masn + UDP  (Golgi apparatus)
   Genes: MGAT1

38. MAR07324, EC 3.2.1.114
   2 H2O + nm4masn => 2 mannose + nm2masn  (Golgi apparatus)
   Genes: MAN2A1 or MAN2A2

39. MAR07325, EC 2.4.1.143
   nm2masn + UDP-N-acetylglucosamine => H+ + n2m2masn + UDP  (Golgi apparatus)
   Genes: MGAT2

40. MAR07326, EC 2.4.1.144
   n2m2masn + UDP-N-acetylglucosamine => H+ + n2m2nmasn + UDP  (Golgi apparatus)
   Genes: MGAT3 Closed in the default model.

41. MAR07327, EC 2.4.1.145
   n2m2masn + UDP-N-acetylglucosamine => G00020 + H+ + UDP  (Golgi apparatus)
   Genes: MGAT4A or MGAT4B or MGAT4C

42. MAR07328, EC 2.4.1.155
   G00020 + UDP-N-acetylglucosamine => G00021 + H+ + UDP  (Golgi apparatus)
   Genes: MGAT5

43. MAR07329, EC 2.4.1.201
   G00021 + UDP-N-acetylglucosamine => G00022 + H+ + UDP  (Golgi apparatus)
   Genes: MGAT4C
   Evidence: PMID 10570912

44. MAR07332, EC 2.4.1.68
   GDP-L-fucose + n2m2masn => fn2m2masn + GDP + H+  (Golgi apparatus)
   Genes: FUT8

45. MAR07333, EC 2.4.1.38
   fn2m2masn + 2 UDP-galactose => 2 H+ + l2fn2m2masn + 2 UDP  (Golgi apparatus)
   Genes: B4GALT1 or B4GALT2 or B4GALT5 or B4GALT3

46. MAR07334, EC 2.4.99.1
   2 CMP-N-acetylneuraminate + l2fn2m2masn => 2 CMP + 2 H+ + PA6  (Golgi apparatus)
   Genes: ST6GAL1 or ST6GAL2

47. MAR08693, EC 2.4.1.145
   n2m2masn + UDP-N-acetylglucosamine => H+ + n3m2masn + UDP  (Golgi apparatus)
   Genes: MGAT4A or MGAT4B or MGAT4C

48. MAR08694, EC 2.4.1.155
   n3m2masn + UDP-N-acetylglucosamine => H+ + n4m2masn + UDP  (Golgi apparatus)
   Genes: MGAT5

49. MAR08695
   n4m2masn + UDP-N-acetylglucosamine => H+ + n5m2masn + UDP  (Golgi apparatus)

50. MAR07313, EC 3.2.1.113
   (alpha-D-mannosyl)7-beta-D-mannosyl-diacetylchitobiosyl-L-asparagine, isoform A (protein) + H2O => (alpha-D-mannosyl)6-beta-D-mannosyl-diacetylchitobiosyl-L-asparagine (protein) (C) + mannose  (Golgi apparatus)
   Genes: MAN1A1 or MAN1C1 or MAN1B1 or MAN1A2 Closed in the default model.

51. MAR07319, EC 3.2.1.113
   (alpha-D-mannosyl)6-beta-D-mannosyl-diacetylchitobiosyl-L-asparagine (protein) (C) + H2O => (alpha-D-mannosyl)5-beta-D-mannosyl-diacetylchitobiosyl-L-asparagine (protein) (C) + mannose  (Golgi apparatus)
   Genes: MAN1A1 or MAN1C1 or MAN1B1 or MAN1A2 Closed in the default model.

52. MAR07302
   (alpha-D-Glucosyl)2-(alpha-D-mannosyl)8-beta-D-mannosyl-diacetylchitobiosyl-L-asparagine (protein) + 3 H2O => (alpha-D-mannosyl)7-beta-D-mannosyl-diacetylchitobiosyl-L-asparagine, isoform A (protein) + 2 glucose + mannose  (Golgi apparatus) Closed in the default model.

53. MAR07303
   (alpha-D-Glucosyl)-(alpha-D-mannosyl)8-beta-D-mannosyl-diacetylchitobiosyl-L-asparagine (protein) + 2 H2O => (alpha-D-mannosyl)7-beta-D-mannosyl-diacetylchitobiosyl-L-asparagine, isoform A (protein) + glucose + mannose  (Golgi apparatus) Closed in the default model.

54. MAR07304
   glucosyl-(alpha-D-mannosyl)7-beta-D-mannosyl-diacetylchitobiosyl-L-asparagine, isoform C (protein) + 2 H2O => (alpha-D-mannosyl)6-beta-D-mannosyl-diacetylchitobiosyl-L-asparagine (protein) (C) + glucose + mannose  (Golgi apparatus) Closed in the default model.

55. MAR07305
   glucosyl-(alpha-D-mannosyl)7-beta-D-mannosyl-diacetylchitobiosyl-L-asparagine, isoform B (protein) + 2 H2O => (alpha-D-mannosyl)6-beta-D-mannosyl-diacetylchitobiosyl-L-asparagine (protein) (B2) + glucose + mannose  (Golgi apparatus) Closed in the default model.

56. MAR07317, EC 3.2.1.113
   (alpha-D-mannosyl)6-beta-D-mannosyl-diacetylchitobiosyl-L-asparagine (protein) (B2) + H2O => (alpha-D-mannosyl)5-beta-D-mannosyl-diacetylchitobiosyl-L-asparagine (protein) (B1) + mannose  (Golgi apparatus)
   Genes: MAN1A1 or MAN1C1 or MAN1B1 or MAN1A2 Closed in the default model.

57. MAR07321, EC 3.2.1.113
   (alpha-D-mannosyl)5-beta-D-mannosyl-diacetylchitobiosyl-L-asparagine (protein) (B1) + H2O => (alpha-D-mannosyl)4-beta-D-mannosyl-diacetylchitobiosyl-L-asparagine (protein) + mannose  (Golgi apparatus)
   Genes: MAN1A1 or MAN1C1 or MAN1B1 or MAN1A2

58. MAR07318, EC 3.2.1.113
   (alpha-D-mannosyl)6-beta-D-mannosyl-diacetylchitobiosyl-L-asparagine (protein) (B2) + H2O => (alpha-D-mannosyl)5-beta-D-mannosyl-diacetylchitobiosyl-L-asparagine (protein) (B2) + mannose  (Golgi apparatus)
   Genes: MAN1A1 or MAN1C1 or MAN1B1 or MAN1A2 Closed in the default model.

59. MAR07322, EC 3.2.1.113
   (alpha-D-mannosyl)5-beta-D-mannosyl-diacetylchitobiosyl-L-asparagine (protein) (B2) + H2O => (alpha-D-mannosyl)4-beta-D-mannosyl-diacetylchitobiosyl-L-asparagine (protein) + mannose  (Golgi apparatus)
   Genes: MAN1A1 or MAN1C1 or MAN1B1 or MAN1A2 Closed in the default model.

60. MAR07306
   glucosyl-(alpha-D-mannosyl)6-beta-D-mannosyl-diacetylchitobiosyl-L-asparagine (protein) + 2 H2O => (alpha-D-mannosyl)5-beta-D-mannosyl-diacetylchitobiosyl-L-asparagine (protein) (B1) + glucose + mannose  (Golgi apparatus)

61. MAR07308, EC 3.2.1.113
   (alpha-D-mannosyl)8-beta-D-mannosyl-diacetylchitobiosyl-L-asparagine (protein) + H2O => (alpha-D-mannosyl)7-beta-D-mannosyl-diacetylchitobiosyl-L-asparagine, isoform A (protein) + mannose  (Golgi apparatus)
   Genes: MAN1A1 or MAN1C1 or MAN1B1 or MAN1A2 Closed in the default model.

62. MAR07309, EC 3.2.1.113
   (alpha-D-mannosyl)8-beta-D-mannosyl-diacetylchitobiosyl-L-asparagine (protein) + H2O => (alpha-D-mannosyl)7-beta-D-mannosyl-diacetylchitobiosyl-L-asparagine, isoform C (protein) + mannose  (Golgi apparatus)
   Genes: MAN1A1 or MAN1C1 or MAN1B1 or MAN1A2 Closed in the default model.

63. MAR07314, EC 3.2.1.113
   (alpha-D-mannosyl)7-beta-D-mannosyl-diacetylchitobiosyl-L-asparagine, isoform C (protein) + H2O => (alpha-D-mannosyl)6-beta-D-mannosyl-diacetylchitobiosyl-L-asparagine (protein) (C) + mannose  (Golgi apparatus)
   Genes: MAN1A1 or MAN1C1 or MAN1B1 or MAN1A2 Closed in the default model.

64. MAR07311, EC 3.2.1.113
   (alpha-D-mannosyl)7-beta-D-mannosyl-diacetylchitobiosyl-L-asparagine, isoform B (protein) + H2O => (alpha-D-mannosyl)6-beta-D-mannosyl-diacetylchitobiosyl-L-asparagine (protein) (B1) + mannose  (Golgi apparatus)
   Genes: MAN1A1 or MAN1C1 or MAN1B1 or MAN1A2 Closed in the default model.

65. MAR07316, EC 3.2.1.113
   (alpha-D-mannosyl)6-beta-D-mannosyl-diacetylchitobiosyl-L-asparagine (protein) (B1) + H2O => (alpha-D-mannosyl)5-beta-D-mannosyl-diacetylchitobiosyl-L-asparagine (protein) (B1) + mannose  (Golgi apparatus)
   Genes: MAN1A1 or MAN1C1 or MAN1B1 or MAN1A2 Closed in the default model.

66. MAR07312, EC 3.2.1.113
   (alpha-D-mannosyl)7-beta-D-mannosyl-diacetylchitobiosyl-L-asparagine, isoform B (protein) + H2O => (alpha-D-mannosyl)6-beta-D-mannosyl-diacetylchitobiosyl-L-asparagine (protein) (B2) + mannose  (Golgi apparatus)
   Genes: MAN1A1 or MAN1C1 or MAN1B1 or MAN1A2 Closed in the default model.

67. MAR07580, EC 3.2.1.51
   H2O + PA6 => 6-deoxy-L-galactose + de-Fuc form of PA6  (extracellular)
   Genes: FUCA2 or FUCA1 Closed in the default model.

68. MAR07582, EC 3.2.1.51
   H2O + PA6 => 6-deoxy-L-galactose + de-Fuc form of PA6  (lysosome)
   Genes: FUCA2 or FUCA1 Closed in the default model.

69. MAR07574, EC 3.5.1.26
   de-Fuc form of PA6 + H2O => [protein]-L-asparagine + de-Fuc form of PA6 (wo peptide linkage)  (lysosome)
   Genes: AGA Closed in the default model.

70. MAR07575, EC 3.2.1.96
   de-Fuc form of PA6 (wo peptide linkage) + H2O => de-Fuc, GlcNAc removed PA6 (wo peptide linkage) + N-acetylglucosamine  (lysosome)
   Genes: ENGASE

71. MAR07576, EC 3.4.16.5, 3.2.1.18, 3.2.1.23
   de-Fuc, GlcNAc removed PA6 (wo peptide linkage) + 2 H2O => l2n2m2mn + 2 N-acetylneuraminate  (lysosome)
   Genes: CTSA or NEU2 or NEU3 or GLB1 or NEU4 or NEU1

72. MAR07577, EC 3.1.6.4, 3.2.1.18, 3.2.1.23, 3.4.16.5
   2 H2O + l2n2m2mn => 2 galactose + n2m2mn  (lysosome)
   Genes: CTSA and GALNS and GLB1 and NEU1

73. MAR07578, EC 3.2.1.52
   2 H2O + n2m2mn => (alpha-D-mannosyl)2-beta-D-mannosyl-N-acetylglucosamine + 2 N-acetylglucosamine  (lysosome)
   Genes: HEXB or HEXD or HEXA

74. MAR07428, EC 3.2.1.24
   (alpha-D-mannosyl)2-beta-D-mannosyl-N-acetylglucosamine + 2 H2O => beta-1,4-mannose-N-acetylglucosamine + 2 mannose  (lysosome)
   Genes: MAN2B2 or MAN2B1 or MAN2C1

75. MAR07429, EC 3.2.1.25
   beta-1,4-mannose-N-acetylglucosamine + H2O => mannose + N-acetylglucosamine  (lysosome)
   Genes: MANBA

76. MAR07585, EC 3.5.1.26
   H2O + n2m2nmasn => [protein]-L-asparagine + n2m2nm  (lysosome)
   Genes: AGA

77. MAR07586
   H2O + n2m2nm => n2m2nmn + N-acetylglucosamine  (lysosome)
   Genes: ENGASE

78. MAR07587, EC 3.2.1.52
   3 H2O + n2m2nmn => (alpha-D-mannosyl)2-beta-D-mannosyl-N-acetylglucosamine + 3 N-acetylglucosamine  (lysosome)
   Genes: HEXB or HEXD or HEXA

79. MAR01532, EC 2.5.1.10
   PPi + trans,trans,cis-geranyl-geranyl-pp <=> dimethylallyl-PP + farnesyl-PP  (cytosol)
   Genes: GGPS1 or FDPS
   Evidence: PMID 9741684, 9054372

80. Farnesyltranstransferase (Trans, Trans, Cis-Geranylgeranyl Diphosphate-Generating) (MAR11409), EC 6.3.2.17
   farnesyl-PP + isopentenyl-pPP => PPi + trans,trans,cis-geranyl-geranyl-pp  (cytosol)

81. MAR07254, EC 2.5.1.87
   16 isopentenyl-pPP + trans,trans,cis-geranyl-geranyl-pp => dehydrodolichol-diphosphate + 16 PPi  (cytosol)
   Genes: DHDDS Closed in the default model.

82. MAR07258
   dehydrodolichol-diphosphate + H2O => dehydrodolichol-phosphate + H+ + Pi  (cytosol) Closed in the default model.

83. MAR07259
   dehydrodolichol-phosphate + H2O => dehydrodolichol + Pi  (cytosol) Closed in the default model.

84. MAR07260
   dehydrodolichol + H+ + NADPH => dolichol + NADP+  (cytosol) Closed in the default model.

Genes: GGPS1, FDPS, DHDDS, ALG10, DOLK, DPAGT1, ALG13, ALG14, ALG1, ALG2, ALG11, DPM1, DPM2, DPM3, ALG12, ALG3, ALG9, ALG5, ALG6, ALG8, ALG10B, RPN2, DAD1, STT3A, RPN1, DDOST, TUSC3, STT3B, MOGS, GANAB, MAN1A1, MAN1C1, MAN1B1, MAN1A2, MGAT1, MAN2A1, MAN2A2, MGAT2, MGAT3, MGAT4A, MGAT4B, MGAT4C, MGAT5, FUT8, B4GALT1, B4GALT2, B4GALT5, B4GALT3, ST6GAL1, ST6GAL2, MAN2B2, MAN2B1, MAN2C1, MANBA, AGA, ENGASE, CTSA, NEU2, NEU3, GLB1, NEU4, NEU1, GALNS, HEXB, HEXD, HEXA, FUCA2, FUCA1, DOLPP1